Generated from BioCyc Pathway/Genome Database (bernardnguyen/RetSynth): naringenin glycoside biosynthesis
Organism: an organism or community that the file does not name
3 reactions and 1 gene.

reaction | equation | compartment | EC | gene rule | PMID
RXN-5381: UDPglucose:flavanone 7-O-beta-D-glucosyltransferase | UDP-alpha-D-glucose + (2S)-naringenin -> UDP + prunin + H+ | CCO-CYTOSOL | 2.4.1.185 | () or () | -
RXN-7732 | UDP-beta-L-rhamnose + prunin -> H+ + narirutin + UDP | CCO-CYTOSOL | 2.4.1.- | - | -
RXN-5002: UDP-L-rhamnose:flavanone-7-O-glucoside | UDP-beta-L-rhamnose + prunin -> H+ + UDP + naringin | CCO-CYTOSOL | 2.4.1.236 | G-9253 | -